HISTIDINE METABOLISM in Cricetulus griseus
Subsystem of Cricetulus griseus (cnapy-org/metabolic-pathway-maps), a genome-scale metabolic model of Cricetulus griseus. It holds 15 reactions and 28 genes.

1. Histidase r, EC 4.3.1.3
   L-Histidine → Ammonium + Urocanate  (cytosol)
   Genes: Hal

2. Urocanase, EC 4.2.1.49
   H2O + Urocanate → 4-Imidazolone-5-propanoate  (cytosol)
   Genes: Uroc1

3. Imidazolonepropionase, EC 3.5.2, 3.5.2.7
   4-Imidazolone-5-propanoate + H2O → N-Formimidoyl-L-glutamate + H+  (cytosol)
   Genes: Amdhd1

4. Formimidoyltransferase cyclodeaminase, EC 2.1.2.5, 4.3.1.4
   N-Formimidoyl-L-glutamate + H+ + 5,6,7,8-Tetrahydrofolate → 5forthf c + L-Glutamate  (cytosol)
   Genes: Ftcd

5. RE3631
   Reduced glutathione + Urocanate ⇌ S-[2-carboxy-1-(1H-imidazol-4-yl)ethyl]glutathione  (cytosol)

6. IMACTD m, EC 1.2.1.3
   H2O + Imidazole-4-acetaldehyde + NAD+ → 2 H+ + Imidazole-4-acetate + NADH  (mitochondria)
   Genes: Aldh4a1 or Aldh1b1 or Aldh2

7. Histidine decarboxylase, EC 4.1.1.22, 4.1.1.28
   H+ + L-Histidine → CO2 + Hista c  (cytosol)
   Genes: Ddc or Hdc

8. HISTASE, EC 1.4.3.22, 1.4.3.6
   H2O + Hista c + O2 → Hydrogen peroxide + Imidazole-4-acetaldehyde + Ammonium  (cytosol)
   Genes: LOC100771382 or Aoc2

9. Imidazole acetaldeyde dehydrogenase, EC 1.2.1.3
   H2O + Imidazole-4-acetaldehyde + NAD+ → 2 H+ + Imidazole-4-acetate + NADH  (cytosol)
   Genes: Aldh1a2 or LOC100768367 or LOC100768654 or LOC100761706 or LOC100757658 or Aldh7a1 or Aldh9a1

10. S-Adenosyl-L-methionine:histamine N-tele-methyltransferase, EC 2.1.1.8
   S-Adenosyl-L-methionine + Hista c → S-Adenosyl-L-homocysteine + H+ + Mhista c  (cytosol)
   Genes: LOC100759779 or LOC100761300

11. N-Methylhistamine:oxygen oxidoreductase (deaminating)
   H2O + Mhista c + O2 → 3mldz c + Hydrogen peroxide + Ammonium  (cytosol)
   Genes: Aoc2 or LOC100771382 or Aoc3 or LOC100763954

12. 3-Methylimidazole acetaldehyde:NAD+ oxidoreductase
   3mldz c + H2O + NAD+ → 3mlda c + 2 H+ + NADH  (cytosol)
   Genes: Aldh1a3 or Maob or LOC100757371 or LOC100755596 or LOC100756470 or Aldh3b2

13. RE2081
   Acetyl-CoA + Carn c ⇌ Acetylcarnosine + CoA + H+  (cytosol)

14. RE3629
   S-[2-carboxy-1-(1 H-imidazol-4-yl)ethyl]-L-cysteine + Acetyl-CoA ⇌ N-acetyl-S-[2-carboxy-1-(1 H-imidazol-4-yl)ethyl]-L-cysteine + CoA + H+  (cytosol)

15. RE3633
   S-[2-carboxy-1-(1 H-imidazol-4-yl)ethyl]-L-cysteine + H2O ⇌ S-[2-carboxy-1-(1H-imidazol-4-yl)ethyl]-3-thiolactate + Ammonium  (cytosol)